Biotin metabolism - Shigella dysenteriae Sd197
KEGG pathway sdy00780
Organism: Shigella dysenteriae Sd197 (Prokaryotes > Bacteria > Enterobacteria > Shigella)
The steps and any description are KEGG's general ones. This genome's genes are matched to them by orthology.
Class: Metabolism > Metabolism of cofactors and vitamins

[Pimeloyl-ACP biosynthesis, BioC-BioH pathway, malonyl-ACP => pimeloyl-ACP (module M00572, complete in this genome)]
Step 1: Malonyl-[acyl-carrier protein] => Malonyl-[acp] methyl ester. S-Adenosyl-L-methionine + Malonyl-[acyl-carrier protein] <=> S-Adenosyl-L-homocysteine + Malonyl-[acp] methyl ester (R09543, EC 2.1.1.197). Catalysed by malonyl-CoA O-methyltransferase: bioC (SDY_0829).
Step 2: Malonyl-[acp] methyl ester => 3-Ketoglutaryl-[acp] methyl ester. Malonyl-[acp] methyl ester + Malonyl-[acyl-carrier protein] <=> 3-Ketoglutaryl-[acp] methyl ester + CO2 + Acyl-carrier protein (R10115, EC 2.3.1.179, 2.3.1.41). Catalysed by 3-oxoacyl-[acyl-carrier-protein] synthase I: fabB (SDY_2522); 3-oxoacyl-[acyl-carrier-protein] synthase II: fabF (SDY_2055), SDY_3629.
Step 3: 3-Ketoglutaryl-[acp] methyl ester => 3-Hydroxyglutaryl-[acp] methyl ester. 3-Ketoglutaryl-[acp] methyl ester + NADPH + H+ <=> 3-Hydroxyglutaryl-[acp] methyl ester + NADP+ (R10116, EC 1.1.1.100). Catalysed by 3-oxoacyl-[acyl-carrier protein] reductase: fabG (SDY_2057).
Step 4: 3-Hydroxyglutaryl-[acp] methyl ester => Enoylglutaryl-[acp] methyl ester. 3-Hydroxyglutaryl-[acp] methyl ester <=> Enoylglutaryl-[acp] methyl ester + H2O (R10117, EC 4.2.1.59). Catalysed by 3-hydroxyacyl-[acyl-carrier-protein] dehydratase: fabZ (SDY_0196).
Step 5: Enoylglutaryl-[acp] methyl ester => Glutaryl-[acp] methyl ester. Enoylglutaryl-[acp] methyl ester + NADPH + H+ <=> Glutaryl-[acp] methyl ester + NADP+ (R10118, EC 1.3.1.10). Catalysed by enoyl-[acyl-carrier protein] reductase I: fabI (SDY_1368).
Step 6: Glutaryl-[acp] methyl ester => 3-Ketopimeloyl-[acp] methyl ester. Glutaryl-[acp] methyl ester + Malonyl-[acyl-carrier protein] <=> 3-Ketopimeloyl-[acp] methyl ester + CO2 + Acyl-carrier protein (R10119, EC 2.3.1.179, 2.3.1.41). Catalysed by 3-oxoacyl-[acyl-carrier-protein] synthase I: fabB; 3-oxoacyl-[acyl-carrier-protein] synthase II: fabF, SDY_3629.
Step 7: 3-Ketopimeloyl-[acp] methyl ester => 3-Hydroxypimeloyl-[acp] methyl ester. 3-Ketopimeloyl-[acp] methyl ester + NADPH + H+ <=> 3-Hydroxypimeloyl-[acp] methyl ester + NADP+ (R10120, EC 1.1.1.100). Catalysed by 3-oxoacyl-[acyl-carrier protein] reductase: fabG.
Step 8: 3-Hydroxypimeloyl-[acp] methyl ester => Enoylpimeloyl-[acp] methyl ester. 3-Hydroxypimeloyl-[acp] methyl ester <=> Enoylpimeloyl-[acp] methyl ester + H2O (R10121, EC 4.2.1.59). Catalysed by 3-hydroxyacyl-[acyl-carrier-protein] dehydratase: fabZ.
Step 9: Enoylpimeloyl-[acp] methyl ester => Pimeloyl-[acyl-carrier protein] methyl ester. Enoylpimeloyl-[acp] methyl ester + NADPH + H+ <=> Pimeloyl-[acyl-carrier protein] methyl ester + NADP+ (R10122, EC 1.3.1.10). Catalysed by enoyl-[acyl-carrier protein] reductase I: fabI.
Step 10: Pimeloyl-[acyl-carrier protein] methyl ester => Pimeloyl-[acyl-carrier protein]. Pimeloyl-[acyl-carrier protein] methyl ester + H2O <=> Pimeloyl-[acyl-carrier protein] + Methanol (R09725, EC 3.1.1.85). Catalysed by pimeloyl-[acyl-carrier protein] methyl ester esterase: bioH (SDY_3663).

[Biotin biosynthesis, pimeloyl-ACP/CoA => biotin (module M00123, complete in this genome)]
Step 1: Pimeloyl-[acyl-carrier protein] => 8-Amino-7-oxononanoate. Pimeloyl-[acyl-carrier protein] + L-Alanine <=> 8-Amino-7-oxononanoate + Acyl-carrier protein + CO2 (R10124, EC 2.3.1.47). Catalysed by 8-amino-7-oxononanoate synthase: bioF (SDY_0830).
Step 2: New starting compound: Pimeloyl-CoA => 8-Amino-7-oxononanoate. Pimeloyl-CoA + L-Alanine <=> 8-Amino-7-oxononanoate + CoA + CO2 (R03210, EC 2.3.1.47). Catalysed by 8-amino-7-oxononanoate synthase: bioF.
Step 3: 8-Amino-7-oxononanoate => 7,8-Diaminononanoate. S-Adenosyl-L-methionine + 8-Amino-7-oxononanoate <=> S-Adenosyl-4-methylthio-2-oxobutanoate + 7,8-Diaminononanoate (R03231, EC 2.6.1.62). Catalysed by adenosylmethionine---8-amino-7-oxononanoate aminotransferase: bioA (SDY_0832).
Step 4: 7,8-Diaminononanoate => Dethiobiotin. ATP + 7,8-Diaminononanoate + CO2 <=> ADP + Orthophosphate + Dethiobiotin (R03182, EC 6.3.3.3). Catalysed by dethiobiotin synthetase: bioD (SDY_0828), SDY_1563.
Step 5: Dethiobiotin => Biotin. Dethiobiotin + Sulfur donor + 2 S-Adenosyl-L-methionine + 2 e- + 2 H+ <=> Biotin + 2 L-Methionine + 2 5'-Deoxyadenosine (R01078, EC 2.8.1.6). Catalysed by biotin synthase: bioB (SDY_0831).

[Further reactions]
8-Amino-7-(carboxyamino)nonanoate => Dethiobiotin. 8-Amino-7-(carboxyamino)nonanoate + ATP <=> Dethiobiotin + ADP + Orthophosphate (R12934, EC 6.3.3.3). Catalysed by dethiobiotin synthetase: bioD, SDY_1563.
Biotin => Biotinyl-5'-AMP. ATP + Biotin <=> Diphosphate + Biotinyl-5'-AMP (R01074, EC 6.3.4.15). Catalysed by BirA family transcriptional regulator, biotin operon repressor / biotin---[acetyl-CoA-carboxylase] ligase: birA (SDY_3755).
Biotinyl-5'-AMP => Holo-[carboxylase]. Biotinyl-5'-AMP + Apo-[carboxylase] <=> AMP + Holo-[carboxylase] (R05145, EC 6.3.4.15). Catalysed by BirA family transcriptional regulator, biotin operon repressor / biotin---[acetyl-CoA-carboxylase] ligase: birA.
Biotin sulfoxide => Biotin. Biotin sulfoxide + NADPH + H+ <=> Biotin + NADP+ + H2O (R10127, EC 1.-.-.-). Catalysed by biotin/methionine sulfoxide reductase: bisC (SDY_4352).

[Modules complete in this genome]
Biotin biosynthesis, pimeloyl-ACP/CoA => biotin (M00123)
Pimeloyl-ACP biosynthesis, BioC-BioH pathway, malonyl-ACP => pimeloyl-ACP (M00572)
